Nitrotoluene degradation in Campylobacter fetus subsp. testudinum Sp3
Subsystem of 1244529.3 (emmamglass/PATHGENN), a genome-scale metabolic model of Campylobacter fetus subsp. testudinum Sp3. It holds 3 reactions and 2 genes.
The model file names no subsystems; reactions are grouped by the subsystem or pathway that their identifiers have in BiGG, VMH, KEGG or MetaCyc, so a group may be only a fragment of its pathway.
Gene identifiers with a prefix, such as srd:SD10_02380, appear to be sequence matches in KEGG and can belong to other species.

- Trinitrotoluene + 2 NADPH + 2 H+ <=> 4-Hydroxylamino-2,6-dinitrotoluene + H2O + 2 NADP in the cytosol. rxn07804 (EC 1.-.-.-), encoded by srd:SD10_02380 or mpl:Mpal_1679.
- 2 NADH + 2 H+ + Trinitrotoluene <=> H2O + 2 NAD + 4-Hydroxylamino-2,6-dinitrotoluene in the cytosol. rxn07807 (EC 1.-.-.-), encoded by srd:SD10_02380 or mpl:Mpal_1679.
- 2 NADH + 2 H+ + Trinitrotoluene <=> 2-Hydroxylamino-4,6-dinitrotoluene + H2O + 2 NAD in the cytosol. rxn07832 (EC 1.-.-.-), encoded by srd:SD10_02380 or mpl:Mpal_1679.

Genes: srd:SD10_02380, mpl:Mpal_1679